# De Novo Triacylglycerol Biosynthesis TG(20:0/a-21:0/15:0) (SMP0140631)

Organism: Mus musculus
Category: Metabolite Pathway / Metabolic

## Summary
A triglyceride (TG, triacylglycerol, TAG, or triacylglyceride) is an ester derived from glycerol and three fatty acids. Triglycerides are the main constituents of body fat in humans and other animals, as well as vegetable fat. They are also present in the blood to enable the bidirectional transference of adipose fat and blood glucose from the liver, and are a major component of human skin oils. (Wikipedia) De novo biosynthesis of triglycerides is also known as the phosphatidic acid pathway, and it is mainly associated with the liver and adipose tissue. All membrane-localized enzymes are coloured dark green in the image. First, dihydroxyacetone phosphate (or glycerone phosphate) from glycolysis is used by the cytosolic enzyme glycerol-3-phosphate dehydrogenase [NAD(+)] to synthesize sn-glycerol 3-phosphate. Second, the mitochondrial outer membrane enzyme glycerol-3-phosphate acyltransferase esterifies an acyl-group to the sn-1 position of sn-glycerol 3-phosphate to form 1-acyl-sn-glycerol 3-phosphate (lysophosphatidic acid or LPA). The next three steps are localized to the endoplasmic reticulum membrane. The enzyme 1-acyl-sn-glycerol-3-phosphate acyltransferase converts LPA into phosphatidic acid (1,2-diacyl-sn-glycerol 3-phosphate) by esterifying an acyl-group to the sn-2 position of the glycerol backbone. Next, magnesium-dependent phosphatidate phosphatase catalyzes the conversion of phosphatidic acid into diacylglycerol. Last, the enzyme diacylglycerol O-acyltransferase synthesizes triacylglycerol from diacylglycerol and a fatty acyl-CoA.

## Reactions among these elements
1. Dihydroxyacetone phosphate + NADH => Glycerol 3-phosphate + NAD; catalyst: Glycerol-3-phosphate dehydrogenase [NAD(+)], cytoplasmic (Gpd1)
2. Eicosanoyl-CoA + Glycerol 3-phosphate => Coenzyme A + LysoPA(20:0/0:0); catalyst: Glycerol-3-phosphate acyltransferase (Gpam)
3. LysoPA(20:0/0:0) + Anteisoheneicosanoyl-CoA => Coenzyme A + PA(20:0/a-21:0); catalyst: 1-Acyl-sn-glycerol-3-phosphate acyltransferase (Agpat2)
4. PA(20:0/a-21:0) + Water => DG(20:0/a-21:0/0:0) + Phosphate; catalyst: Phosphatidate phosphatase (Lpin1)
5. DG(20:0/a-21:0/0:0) + Pentadecanoyl-CoA => TG(20:0/a-21:0/15:0) + Coenzyme A; catalyst: Diacylglycerol O-acyltransferase

## Proteins
Glycerol-3-phosphate dehydrogenase [NAD(+)], cytoplasmic (Gpd1, P13707); Glycerol-3-phosphate dehydrogenase [NAD(+)], cytoplasmic (Gpd1, Q5DTS5); Glycerol-3-phosphate acyltransferase; 1-acyl-sn-glycerol-3-phosphate acyltransferase

## Genes in the diagram
Gpam, Agpat1, Lpin1, Dgat1

## Metabolites
Anteisoheneicosanoyl-CoA; Coenzyme A; DG(20:0/a-21:0/0:0); Dihydroxyacetone phosphate; Eicosanoyl-CoA; Glycerol 3-phosphate; Hydrogen Ion; LysoPA(20:0/0:0); NAD; NADH; PA(20:0/a-21:0); Pentadecanoyl-CoA; Phosphate; TG(20:0/a-21:0/15:0); Water

## References
PMID 3027100, PMID 3755721, PMID 3015943, PMID 1721057, PMID 16682971, PMID 16141072, PMID 9299423, PMID 14656967, PMID 15367102, PMID 11792863, PMID 11138012, PMID 9789033